Metabolic pathways - Defluviicoccus sp. SSA4 (part 1 of 6)
KEGG pathway dex01100
Organism: Defluviicoccus sp. SSA4 (Prokaryotes > Bacteria > Alphaproteobacteria > Defluviicoccus)
Derived from the reference map by orthology, which does not show that the pathway is active here.
Class: Pathway map

## Fatty acid biosynthesis, elongation (module M00083, complete in this genome)
Step 1: Acetyl-[acyl-carrier protein] + Malonyl-[acyl-carrier protein] <=> Acetoacetyl-[acp]. Acetyl-[acyl-carrier protein] + Malonyl-[acyl-carrier protein] <=> Acetoacetyl-[acp] + CO2 + Acyl-carrier protein (R04355, EC 2.3.1.179, 2.3.1.41). Catalysed by 3-oxoacyl-[acyl-carrier-protein] synthase I: HWD60_02110; 3-oxoacyl-[acyl-carrier-protein] synthase II: HWD60_02120, fabF (HWD60_12705).
Step 2: Acetoacetyl-[acp] <=> (3R)-3-Hydroxybutanoyl-[acyl-carrier protein]. (3R)-3-Hydroxybutanoyl-[acyl-carrier protein] + NADP+ <=> Acetoacetyl-[acp] + NADPH + H+ (R04533, EC 1.1.1.100). Catalysed by 3-oxoacyl-[acyl-carrier protein] reductase: fabG (HWD60_02115), HWD60_05625, HWD60_11335.
Step 3: (3R)-3-Hydroxybutanoyl-[acyl-carrier protein] <=> But-2-enoyl-[acyl-carrier protein]. (3R)-3-Hydroxybutanoyl-[acyl-carrier protein] <=> But-2-enoyl-[acyl-carrier protein] + H2O (R04428, EC 4.2.1.59). Catalysed by 3-hydroxyacyl-[acyl-carrier-protein] dehydratase: fabZ (HWD60_08670).
Step 4: But-2-enoyl-[acyl-carrier protein] <=> Butyryl-[acp]. Butyryl-[acp] + NAD+ <=> But-2-enoyl-[acyl-carrier protein] + NADH + H+ (R04429, EC 1.3.1.9). Catalysed by enoyl-[acyl-carrier protein] reductase I: fabI (HWD60_10900), fabI (HWD60_12495); enoyl-[acyl-carrier protein] reductase II: HWD60_18200. Alternatively: Butyryl-[acp] + NADP+ <=> But-2-enoyl-[acyl-carrier protein] + NADPH + H+ (R04430, EC 1.3.1.10). Catalysed by enoyl-[acyl-carrier protein] reductase I: fabI.
Step 5: Butyryl-[acp] + Malonyl-[acyl-carrier protein] <=> 3-Oxohexanoyl-[acp]. Butyryl-[acp] + Malonyl-[acyl-carrier protein] <=> 3-Oxohexanoyl-[acp] + CO2 + Acyl-carrier protein (R04952, EC 2.3.1.179, 2.3.1.41). Catalysed by 3-oxoacyl-[acyl-carrier-protein] synthase I: HWD60_02110; 3-oxoacyl-[acyl-carrier-protein] synthase II: HWD60_02120, fabF.
Step 6: 3-Oxohexanoyl-[acp] <=> (3R)-3-Hydroxyhexanoyl-[acyl-carrier protein]. (3R)-3-Hydroxyhexanoyl-[acyl-carrier protein] + NADP+ <=> 3-Oxohexanoyl-[acp] + NADPH + H+ (R04953, EC 1.1.1.100). Catalysed by 3-oxoacyl-[acyl-carrier protein] reductase: fabG, HWD60_05625, HWD60_11335.
Step 7: (3R)-3-Hydroxyhexanoyl-[acyl-carrier protein] <=> trans-Hex-2-enoyl-[acp]. (3R)-3-Hydroxyhexanoyl-[acyl-carrier protein] <=> trans-Hex-2-enoyl-[acp] + H2O (R04954, EC 4.2.1.59). Catalysed by 3-hydroxyacyl-[acyl-carrier-protein] dehydratase: fabZ.
Step 8: trans-Hex-2-enoyl-[acp] <=> Hexanoyl-[acp]. Hexanoyl-[acp] + NAD+ <=> trans-Hex-2-enoyl-[acp] + NADH + H+ (R04955, EC 1.3.1.9). Catalysed by enoyl-[acyl-carrier protein] reductase I: fabI; enoyl-[acyl-carrier protein] reductase II: HWD60_18200. Alternatively: Hexanoyl-[acp] + NADP+ <=> trans-Hex-2-enoyl-[acp] + NADPH + H+ (R04956, EC 1.3.1.10). Catalysed by enoyl-[acyl-carrier protein] reductase I: fabI.
Step 9: Hexanoyl-[acp] + Malonyl-[acyl-carrier protein] <=> 3-Oxooctanoyl-[acp]. Hexanoyl-[acp] + Malonyl-[acyl-carrier protein] <=> 3-Oxooctanoyl-[acp] + CO2 + Acyl-carrier protein (R04957, EC 2.3.1.179, 2.3.1.41). Catalysed by 3-oxoacyl-[acyl-carrier-protein] synthase I: HWD60_02110; 3-oxoacyl-[acyl-carrier-protein] synthase II: HWD60_02120, fabF.
Step 10: 3-Oxooctanoyl-[acp] <=> (3R)-3-Hydroxyoctanoyl-[acyl-carrier protein]. (3R)-3-Hydroxyoctanoyl-[acyl-carrier protein] + NADP+ <=> 3-Oxooctanoyl-[acp] + NADPH + H+ (R04536, EC 1.1.1.100). Catalysed by 3-oxoacyl-[acyl-carrier protein] reductase: fabG, HWD60_05625, HWD60_11335.
Step 11: (3R)-3-Hydroxyoctanoyl-[acyl-carrier protein] <=> trans-Oct-2-enoyl-[acp]. (3R)-3-Hydroxyoctanoyl-[acyl-carrier protein] <=> trans-Oct-2-enoyl-[acp] + H2O (R04537, EC 4.2.1.59). Catalysed by 3-hydroxyacyl-[acyl-carrier-protein] dehydratase: fabZ.
Step 12: trans-Oct-2-enoyl-[acp] <=> Octanoyl-[acp]. Octanoyl-[acp] + NAD+ <=> trans-Oct-2-enoyl-[acp] + NADH + H+ (R04958, EC 1.3.1.9). Catalysed by enoyl-[acyl-carrier protein] reductase I: fabI; enoyl-[acyl-carrier protein] reductase II: HWD60_18200. Alternatively: Octanoyl-[acp] + NADP+ <=> trans-Oct-2-enoyl-[acp] + NADPH + H+ (R04959, EC 1.3.1.10). Catalysed by enoyl-[acyl-carrier protein] reductase I: fabI.
Step 13: Octanoyl-[acp] + Malonyl-[acyl-carrier protein] <=> 3-Oxodecanoyl-[acp]. Octanoyl-[acp] + Malonyl-[acyl-carrier protein] <=> 3-Oxodecanoyl-[acp] + CO2 + Acyl-carrier protein (R04960, EC 2.3.1.179, 2.3.1.41). Catalysed by 3-oxoacyl-[acyl-carrier-protein] synthase I: HWD60_02110; 3-oxoacyl-[acyl-carrier-protein] synthase II: HWD60_02120, fabF.
Step 14: 3-Oxodecanoyl-[acp] <=> (3R)-3-Hydroxydecanoyl-[acyl-carrier protein]. (3R)-3-Hydroxydecanoyl-[acyl-carrier protein] + NADP+ <=> 3-Oxodecanoyl-[acp] + NADPH (R04534, EC 1.1.1.100). Catalysed by 3-oxoacyl-[acyl-carrier protein] reductase: fabG, HWD60_05625, HWD60_11335.
Step 15: (3R)-3-Hydroxydecanoyl-[acyl-carrier protein] <=> trans-Dec-2-enoyl-[acp]. (3R)-3-Hydroxydecanoyl-[acyl-carrier protein] <=> trans-Dec-2-enoyl-[acp] + H2O (R04535, EC 4.2.1.59). Catalysed by 3-hydroxyacyl-[acyl-carrier-protein] dehydratase: fabZ.
Step 16: trans-Dec-2-enoyl-[acp] <=> Decanoyl-[acp]. Decanoyl-[acp] + NAD+ <=> trans-Dec-2-enoyl-[acp] + NADH + H+ (R04961, EC 1.3.1.9). Catalysed by enoyl-[acyl-carrier protein] reductase I: fabI; enoyl-[acyl-carrier protein] reductase II: HWD60_18200. Alternatively: Decanoyl-[acp] + NADP+ <=> trans-Dec-2-enoyl-[acp] + NADPH + H+ (R04962, EC 1.3.1.10). Catalysed by enoyl-[acyl-carrier protein] reductase I: fabI.
Step 17: Decanoyl-[acp] + Malonyl-[acyl-carrier protein] <=> 3-Oxododecanoyl-[acp]. Decanoyl-[acp] + Malonyl-[acyl-carrier protein] <=> 3-Oxododecanoyl-[acp] + CO2 + Acyl-carrier protein (R04963, EC 2.3.1.179, 2.3.1.41). Catalysed by 3-oxoacyl-[acyl-carrier-protein] synthase I: HWD60_02110; 3-oxoacyl-[acyl-carrier-protein] synthase II: HWD60_02120, fabF.
Step 18: 3-Oxododecanoyl-[acp] <=> (3R)-3-Hydroxydodecanoyl-[acyl-carrier protein]. (3R)-3-Hydroxydodecanoyl-[acyl-carrier protein] + NADP+ <=> 3-Oxododecanoyl-[acp] + NADPH + H+ (R04964, EC 1.1.1.100). Catalysed by 3-oxoacyl-[acyl-carrier protein] reductase: fabG, HWD60_05625, HWD60_11335.
Step 19: (3R)-3-Hydroxydodecanoyl-[acyl-carrier protein] <=> trans-Dodec-2-enoyl-[acp]. (3R)-3-Hydroxydodecanoyl-[acyl-carrier protein] <=> trans-Dodec-2-enoyl-[acp] + H2O (R04965, EC 4.2.1.59). Catalysed by 3-hydroxyacyl-[acyl-carrier-protein] dehydratase: fabZ.
Step 20: trans-Dodec-2-enoyl-[acp] <=> Dodecanoyl-[acyl-carrier protein]. Dodecanoyl-[acyl-carrier protein] + NAD+ <=> trans-Dodec-2-enoyl-[acp] + NADH + H+ (R04724, EC 1.3.1.9). Catalysed by enoyl-[acyl-carrier protein] reductase I: fabI; enoyl-[acyl-carrier protein] reductase II: HWD60_18200. Alternatively: Dodecanoyl-[acyl-carrier protein] + NADP+ <=> trans-Dodec-2-enoyl-[acp] + NADPH + H+ (R04725, EC 1.3.1.10). Catalysed by enoyl-[acyl-carrier protein] reductase I: fabI.
Step 21: Dodecanoyl-[acyl-carrier protein] + Malonyl-[acyl-carrier protein] <=> 3-Oxotetradecanoyl-[acp]. Dodecanoyl-[acyl-carrier protein] + Malonyl-[acyl-carrier protein] <=> 3-Oxotetradecanoyl-[acp] + CO2 + Acyl-carrier protein (R04726, EC 2.3.1.179, 2.3.1.41). Catalysed by 3-oxoacyl-[acyl-carrier-protein] synthase I: HWD60_02110; 3-oxoacyl-[acyl-carrier-protein] synthase II: HWD60_02120, fabF.
Step 22: 3-Oxotetradecanoyl-[acp] <=> (3R)-3-Hydroxytetradecanoyl-[acyl-carrier protein]. (3R)-3-Hydroxytetradecanoyl-[acyl-carrier protein] + NADP+ <=> 3-Oxotetradecanoyl-[acp] + NADPH + H+ (R04566, EC 1.1.1.100). Catalysed by 3-oxoacyl-[acyl-carrier protein] reductase: fabG, HWD60_05625, HWD60_11335.
Step 23: (3R)-3-Hydroxytetradecanoyl-[acyl-carrier protein] <=> trans-Tetradec-2-enoyl-[acp]. (3R)-3-Hydroxytetradecanoyl-[acyl-carrier protein] <=> trans-Tetradec-2-enoyl-[acp] + H2O (R04568, EC 4.2.1.59). Catalysed by 3-hydroxyacyl-[acyl-carrier-protein] dehydratase: fabZ.
Step 24: trans-Tetradec-2-enoyl-[acp] <=> Tetradecanoyl-[acp]. Tetradecanoyl-[acp] + NAD+ <=> trans-Tetradec-2-enoyl-[acp] + NADH + H+ (R04966, EC 1.3.1.9). Catalysed by enoyl-[acyl-carrier protein] reductase I: fabI; enoyl-[acyl-carrier protein] reductase II: HWD60_18200. Alternatively: Tetradecanoyl-[acp] + NADP+ <=> trans-Tetradec-2-enoyl-[acp] + NADPH + H+ (R04967, EC 1.3.1.10). Catalysed by enoyl-[acyl-carrier protein] reductase I: fabI.
Step 25: Tetradecanoyl-[acp] + Malonyl-[acyl-carrier protein] <=> 3-Oxohexadecanoyl-[acp]. Tetradecanoyl-[acp] + Malonyl-[acyl-carrier protein] <=> 3-Oxohexadecanoyl-[acp] + CO2 + Acyl-carrier protein (R04968, EC 2.3.1.179, 2.3.1.41). Catalysed by 3-oxoacyl-[acyl-carrier-protein] synthase I: HWD60_02110; 3-oxoacyl-[acyl-carrier-protein] synthase II: HWD60_02120, fabF.
Step 26: 3-Oxohexadecanoyl-[acp] <=> (3R)-3-Hydroxypalmitoyl-[acyl-carrier protein]. (3R)-3-Hydroxypalmitoyl-[acyl-carrier protein] + NADP+ <=> 3-Oxohexadecanoyl-[acp] + NADPH + H+ (R04543, EC 1.1.1.100). Catalysed by 3-oxoacyl-[acyl-carrier protein] reductase: fabG, HWD60_05625, HWD60_11335.
Step 27: (3R)-3-Hydroxypalmitoyl-[acyl-carrier protein] <=> trans-Hexadec-2-enoyl-[acp]. (3R)-3-Hydroxypalmitoyl-[acyl-carrier protein] <=> trans-Hexadec-2-enoyl-[acp] + H2O (R04544, EC 4.2.1.59). Catalysed by 3-hydroxyacyl-[acyl-carrier-protein] dehydratase: fabZ.
Step 28: trans-Hexadec-2-enoyl-[acp] <=> Hexadecanoyl-[acp]. Hexadecanoyl-[acp] + NAD+ <=> trans-Hexadec-2-enoyl-[acp] + NADH + H+ (R04969, EC 1.3.1.9). Catalysed by enoyl-[acyl-carrier protein] reductase I: fabI; enoyl-[acyl-carrier protein] reductase II: HWD60_18200. Alternatively: Hexadecanoyl-[acp] + NADP+ <=> trans-Hexadec-2-enoyl-[acp] + NADPH + H+ (R04970, EC 1.3.1.10). Catalysed by enoyl-[acyl-carrier protein] reductase I: fabI.

## Citrate cycle (TCA cycle, Krebs cycle) (module M00009, complete in this genome)
Step 1: Acetyl-CoA + Oxaloacetate <=> Citrate. Citrate + CoA <=> Acetyl-CoA + H2O + Oxaloacetate (R00351, EC 2.3.3.1). Catalysed by citrate synthase: gltA (HWD60_08665).
Step 2: Citrate <=> Isocitrate. Citrate <=> cis-Aconitate + H2O (R01325, EC 4.2.1.3). Catalysed by aconitate hydratase A / 2-methylisocitrate dehydratase: acnA (HWD60_11570). Then: Isocitrate <=> cis-Aconitate + H2O (R01900, EC 4.2.1.3). Catalysed by aconitate hydratase A / 2-methylisocitrate dehydratase: acnA. Alternatively: Citrate <=> Isocitrate (R01324, EC 4.2.1.3). Catalysed by aconitate hydratase A / 2-methylisocitrate dehydratase: acnA.
Step 3: Isocitrate <=> 2-Oxoglutarate. Isocitrate + NADP+ <=> Oxalosuccinate + NADPH + H+ (R01899, EC 1.1.1.42). Catalysed by isocitrate dehydrogenase: HWD60_10100. Then: Oxalosuccinate <=> 2-Oxoglutarate + CO2 (R00268, EC 1.1.1.42). Catalysed by isocitrate dehydrogenase: HWD60_10100. Alternatively: Isocitrate + NADP+ <=> 2-Oxoglutarate + CO2 + NADPH + H+ (R00267, EC 1.1.1.42). Catalysed by isocitrate dehydrogenase: HWD60_10100.
Step 4: 2-Oxoglutarate + Enzyme N6-(lipoyl)lysine => [Dihydrolipoyllysine-residue succinyltransferase] S-succinyldihydrolipoyllysine. 2-Oxoglutarate + Thiamin diphosphate <=> 3-Carboxy-1-hydroxypropyl-ThPP + CO2 (R00621, EC 1.2.4.2). Catalysed by 2-oxoglutarate dehydrogenase E1 component: HWD60_13450. Then: 3-Carboxy-1-hydroxypropyl-ThPP + Enzyme N6-(lipoyl)lysine <=> [Dihydrolipoyllysine-residue succinyltransferase] S-succinyldihydrolipoyllysine + Thiamin diphosphate (R03316, EC 1.2.4.2). Catalysed by 2-oxoglutarate dehydrogenase E1 component: HWD60_13450. Alternatively: 2-Oxoglutarate + Enzyme N6-(lipoyl)lysine <=> [Dihydrolipoyllysine-residue succinyltransferase] S-succinyldihydrolipoyllysine + CO2 (R01700, EC 1.2.4.2). Catalysed by 2-oxoglutarate dehydrogenase E1 component: HWD60_13450.
Step 5: [Dihydrolipoyllysine-residue succinyltransferase] S-succinyldihydrolipoyllysine => Succinyl-CoA + Enzyme N6-(dihydrolipoyl)lysine. Reaction R02570. No gene is listed for this step.
Step 6: Enzyme N6-(dihydrolipoyl)lysine <=> Enzyme N6-(lipoyl)lysine. Enzyme N6-(dihydrolipoyl)lysine + NAD+ <=> Enzyme N6-(lipoyl)lysine + NADH + H+ (R07618, EC 1.8.1.4). Catalysed by dihydrolipoyl dehydrogenase: HWD60_07445, lpdA (HWD60_08190).
* Alternative to steps 4-5: 2-Oxoglutarate <=> Succinyl-CoA. 2 Reduced ferredoxin + Succinyl-CoA + CO2 + 2 H+ <=> 2 Oxidized ferredoxin + 2-Oxoglutarate + CoA (R01197, EC 1.2.7.11, 1.2.7.3). Catalysed by 2-oxoglutarate/2-oxoacid ferredoxin oxidoreductase subunit alpha: HWD60_05465, HWD60_18425; 2-oxoglutarate/2-oxoacid ferredoxin oxidoreductase subunit beta: HWD60_05470, HWD60_18420.
Step 7: Succinyl-CoA <=> Succinate. ATP + Succinate + CoA <=> ADP + Orthophosphate + Succinyl-CoA (R00405, EC 6.2.1.5). Catalysed by succinyl-CoA synthetase alpha subunit: sucD (HWD60_13445); succinyl-CoA synthetase beta subunit: sucC (HWD60_13440).
Step 8: Succinate <=> Fumarate. Quinone + Succinate <=> Hydroquinone + Fumarate (R02164, EC 1.3.5.1). Catalysed by succinate dehydrogenase flavoprotein subunit: HWD60_18985; succinate dehydrogenase iron-sulfur subunit: HWD60_18990; succinate dehydrogenase cytochrome b subunit: sdhC (HWD60_18975); succinate dehydrogenase membrane anchor subunit: sdhD (HWD60_18980); succinate dehydrogenase subunit C: HWD60_12620; succinate dehydrogenase subunit D: HWD60_12625.
Step 9: Fumarate <=> (S)-Malate. (S)-Malate <=> Fumarate + H2O (R01082, EC 4.2.1.2). Catalysed by fumarate hydratase, class I: HWD60_18030; fumarate hydratase, class II: fumC (HWD60_18000).
Step 10: (S)-Malate <=> Oxaloacetate. (S)-Malate + NAD+ <=> Oxaloacetate + NADH + H+ (R00342, EC 1.1.1.37). Catalysed by malate dehydrogenase: mdh (HWD60_13435).

## Valine/isoleucine biosynthesis, pyruvate => valine / 2-oxobutanoate => isoleucine (module M00019, complete in this genome)
Step 1: Pyruvate <=> (S)-2-Acetolactate. (S)-2-Acetolactate + CO2 <=> 2 Pyruvate (R00226, EC 2.2.1.6). Catalysed by acetolactate synthase I/II/III large subunit: alsS (HWD60_09335), HWD60_17295; acetolactate synthase I/III small subunit: ilvN (HWD60_17300).
Step 2: (S)-2-Acetolactate <=> 3-Hydroxy-3-methyl-2-oxobutanoic acid (R05071, EC 1.1.1.86). Catalysed by ketol-acid reductoisomerase: ilvC (HWD60_17305).
Step 3: 3-Hydroxy-3-methyl-2-oxobutanoic acid => (R)-2,3-Dihydroxy-3-methylbutanoate. (R)-2,3-Dihydroxy-3-methylbutanoate + NADP+ <=> 3-Hydroxy-3-methyl-2-oxobutanoic acid + NADPH + H+ (R04440, EC 1.1.1.86). Catalysed by ketol-acid reductoisomerase: ilvC.
* Alternative to steps 2-3: (S)-2-Acetolactate => (R)-2,3-Dihydroxy-3-methylbutanoate. (R)-2,3-Dihydroxy-3-methylbutanoate + NADP+ <=> (S)-2-Acetolactate + NADPH + H+ (R04439, EC 1.1.1.86). Catalysed by ketol-acid reductoisomerase: ilvC.
Step 4: (R)-2,3-Dihydroxy-3-methylbutanoate <=> 3-Methyl-2-oxobutanoic acid. (R)-2,3-Dihydroxy-3-methylbutanoate <=> 3-Methyl-2-oxobutanoic acid + H2O (R04441, EC 4.2.1.9). Catalysed by dihydroxy-acid dehydratase: ilvD (HWD60_14710).
Step 5: 3-Methyl-2-oxobutanoic acid <=> L-Valine. L-Valine + 2-Oxoglutarate <=> 3-Methyl-2-oxobutanoic acid + L-Glutamate (R01214, EC 2.6.1.42). Catalysed by branched-chain amino acid aminotransferase: HWD60_16915.
Step 6: New starting compound: 2-Oxobutanoate <=> (S)-2-Aceto-2-hydroxybutanoate. Pyruvate + 2-Oxobutanoate <=> (S)-2-Aceto-2-hydroxybutanoate + CO2 (R08648, EC 2.2.1.6). Catalysed by acetolactate synthase I/II/III large subunit: alsS, HWD60_17295; acetolactate synthase I/III small subunit: ilvN.
Step 7: (S)-2-Aceto-2-hydroxybutanoate <=> (R)-3-Hydroxy-3-methyl-2-oxopentanoate (R05069, EC 1.1.1.86). Catalysed by ketol-acid reductoisomerase: ilvC.
Step 8: (R)-3-Hydroxy-3-methyl-2-oxopentanoate => (R)-2,3-Dihydroxy-3-methylpentanoate. (R)-2,3-Dihydroxy-3-methylpentanoate + NADP+ <=> (R)-3-Hydroxy-3-methyl-2-oxopentanoate + NADPH + H+ (R05068, EC 1.1.1.86). Catalysed by ketol-acid reductoisomerase: ilvC.
Step 9: (R)-2,3-Dihydroxy-3-methylpentanoate <=> (S)-3-Methyl-2-oxopentanoic acid. (R)-2,3-Dihydroxy-3-methylpentanoate <=> (S)-3-Methyl-2-oxopentanoic acid + H2O (R05070, EC 4.2.1.9). Catalysed by dihydroxy-acid dehydratase: ilvD.
Step 10: (S)-3-Methyl-2-oxopentanoic acid <=> L-Isoleucine. L-Isoleucine + 2-Oxoglutarate <=> (S)-3-Methyl-2-oxopentanoic acid + L-Glutamate (R02199, EC 2.6.1.42). Catalysed by branched-chain amino acid aminotransferase: HWD60_16915.

## De novo purine biosynthesis, PRPP + glutamine => IMP (module M00048, complete in this genome)
Step 1: 5-Phospho-alpha-D-ribose 1-diphosphate + L-Glutamine <=> 5-Phosphoribosylamine. 5-Phosphoribosylamine + Diphosphate + L-Glutamate <=> L-Glutamine + 5-Phospho-alpha-D-ribose 1-diphosphate + H2O (R01072, EC 2.4.2.14). Catalysed by amidophosphoribosyltransferase: HWD60_12795.
Step 2: 5-Phosphoribosylamine <=> 5'-Phosphoribosylglycinamide. ATP + 5-Phosphoribosylamine + Glycine <=> ADP + Orthophosphate + 5'-Phosphoribosylglycinamide (R04144, EC 6.3.4.13). Catalysed by phosphoribosylamine---glycine ligase: purD (HWD60_19665); phosphoribosylamine--glycine ligase / phosphoribosylglycinamide formyltransferase / phosphoribosylformylglycinamidine cyclo-ligase: HWD60_10980.
Step 3: 5'-Phosphoribosylglycinamide <=> 5'-Phosphoribosyl-N-formylglycinamide. 10-Formyltetrahydrofolate + 5'-Phosphoribosylglycinamide <=> Tetrahydrofolate + 5'-Phosphoribosyl-N-formylglycinamide (R04325, EC 2.1.2.2). Catalysed by phosphoribosylamine--glycine ligase / phosphoribosylglycinamide formyltransferase / phosphoribosylformylglycinamidine cyclo-ligase: HWD60_10980.
Step 4: 5'-Phosphoribosyl-N-formylglycinamide <=> 2-(Formamido)-N1-(5'-phosphoribosyl)acetamidine. ATP + 5'-Phosphoribosyl-N-formylglycinamide + L-Glutamine + H2O <=> ADP + Orthophosphate + 2-(Formamido)-N1-(5'-phosphoribosyl)acetamidine + L-Glutamate (R04463, EC 6.3.5.3). Catalysed by phosphoribosylformylglycinamidine synthase subunit PurS: purS (HWD60_18070); phosphoribosylformylglycinamidine synthase subunit PurQ / glutaminase: purQ (HWD60_18065); phosphoribosylformylglycinamidine synthase subunit PurL: purL (HWD60_13410).
Step 5: 2-(Formamido)-N1-(5'-phosphoribosyl)acetamidine <=> Aminoimidazole ribotide. ATP + 2-(Formamido)-N1-(5'-phosphoribosyl)acetamidine <=> ADP + Orthophosphate + Aminoimidazole ribotide (R04208, EC 6.3.3.1). Catalysed by phosphoribosylamine--glycine ligase / phosphoribosylglycinamide formyltransferase / phosphoribosylformylglycinamidine cyclo-ligase: HWD60_10980.
Step 6: Aminoimidazole ribotide <=> 5-Carboxyamino-1-(5-phospho-D-ribosyl)imidazole. ATP + Aminoimidazole ribotide + HCO3- <=> ADP + Orthophosphate + 5-Carboxyamino-1-(5-phospho-D-ribosyl)imidazole (R07404, EC 6.3.4.18). Catalysed by 5-(carboxyamino)imidazole ribonucleotide synthase: HWD60_04180.
Step 7: 5-Carboxyamino-1-(5-phospho-D-ribosyl)imidazole <=> 1-(5-Phospho-D-ribosyl)-5-amino-4-imidazolecarboxylate (R07405, EC 5.4.99.18). Catalysed by 5-(carboxyamino)imidazole ribonucleotide mutase: purE (HWD60_04185).
Step 8: 1-(5-Phospho-D-ribosyl)-5-amino-4-imidazolecarboxylate <=> 1-(5'-Phosphoribosyl)-5-amino-4-(N-succinocarboxamide)-imidazole. ATP + 1-(5-Phospho-D-ribosyl)-5-amino-4-imidazolecarboxylate + L-Aspartate <=> ADP + Orthophosphate + 1-(5'-Phosphoribosyl)-5-amino-4-(N-succinocarboxamide)-imidazole (R04591, EC 6.3.2.6). Catalysed by phosphoribosylaminoimidazole-succinocarboxamide synthase: HWD60_18075, HWD60_19405.
Step 9: 1-(5'-Phosphoribosyl)-5-amino-4-(N-succinocarboxamide)-imidazole <=> 1-(5'-Phosphoribosyl)-5-amino-4-imidazolecarboxamide. 1-(5'-Phosphoribosyl)-5-amino-4-(N-succinocarboxamide)-imidazole <=> Fumarate + 1-(5'-Phosphoribosyl)-5-amino-4-imidazolecarboxamide (R04559, EC 4.3.2.2). Catalysed by adenylosuccinate lyase: HWD60_18090.
Step 10: 1-(5'-Phosphoribosyl)-5-amino-4-imidazolecarboxamide <=> 1-(5'-Phosphoribosyl)-5-formamido-4-imidazolecarboxamide. 10-Formyltetrahydrofolate + 1-(5'-Phosphoribosyl)-5-amino-4-imidazolecarboxamide <=> Tetrahydrofolate + 1-(5'-Phosphoribosyl)-5-formamido-4-imidazolecarboxamide (R04560, EC 2.1.2.3). Catalysed by phosphoribosylaminoimidazolecarboxamide formyltransferase / IMP cyclohydrolase: purH (HWD60_18455).
Step 11: 1-(5'-Phosphoribosyl)-5-formamido-4-imidazolecarboxamide <=> IMP. IMP + H2O <=> 1-(5'-Phosphoribosyl)-5-formamido-4-imidazolecarboxamide (R01127, EC 3.5.4.10). Catalysed by phosphoribosylaminoimidazolecarboxamide formyltransferase / IMP cyclohydrolase: purH.

## Glycolysis (Embden-Meyerhof pathway), glucose => pyruvate (module M00001, complete in this genome)
Step 1: alpha-D-Glucose <=> alpha-D-Glucose 6-phosphate. ATP + alpha-D-Glucose <=> ADP + alpha-D-Glucose 6-phosphate (R01786, EC 2.7.1.2). Catalysed by glucokinase: glk (HWD60_15735).
Step 2: alpha-D-Glucose 6-phosphate <=> D-Fructose 6-phosphate (R13199, EC 5.3.1.9). Catalysed by glucose-6-phosphate isomerase: pgi (HWD60_17605).
Step 3: D-Fructose 6-phosphate <=> D-Fructose 1,6-bisphosphate. ATP + D-Fructose 6-phosphate <=> ADP + D-Fructose 1,6-bisphosphate (R00756, EC 2.7.1.11). Catalysed by ATP-dependent phosphofructokinase / diphosphate-dependent phosphofructokinase: HWD60_08430, HWD60_13045.
Step 4: D-Fructose 1,6-bisphosphate <=> Glycerone phosphate + D-Glyceraldehyde 3-phosphate (R01068, EC 4.1.2.13). Catalysed by fructose-bisphosphate aldolase, class II: fbaA (HWD60_20085); fructose-bisphosphate aldolase, class I: HWD60_11765.
Step 5: Glycerone phosphate <=> D-Glyceraldehyde 3-phosphate. D-Glyceraldehyde 3-phosphate <=> Glycerone phosphate (R01015, EC 5.3.1.1). Catalysed by triosephosphate isomerase (TIM): HWD60_09375.
Step 6: D-Glyceraldehyde 3-phosphate <=> 3-Phospho-D-glyceroyl phosphate. D-Glyceraldehyde 3-phosphate + Orthophosphate + NAD+ <=> 3-Phospho-D-glyceroyl phosphate + NADH + H+ (R01061, EC 1.2.1.12). Catalysed by glyceraldehyde 3-phosphate dehydrogenase (phosphorylating): gap (HWD60_11755).
Step 7: 3-Phospho-D-glyceroyl phosphate <=> 3-Phospho-D-glycerate. ATP + 3-Phospho-D-glycerate <=> ADP + 3-Phospho-D-glyceroyl phosphate (R01512, EC 2.7.2.3). Catalysed by phosphoglycerate kinase: HWD60_07130.
Step 8: 3-Phospho-D-glycerate <=> 2-Phospho-D-glycerate. 2-Phospho-D-glycerate <=> 3-Phospho-D-glycerate (R01518, EC 5.4.2.11). Catalysed by 2,3-bisphosphoglycerate-dependent phosphoglycerate mutase: gpmA (HWD60_09210).
Step 9: 2-Phospho-D-glycerate <=> Phosphoenolpyruvate. 2-Phospho-D-glycerate <=> Phosphoenolpyruvate + H2O (R00658, EC 4.2.1.11). Catalysed by enolase 1/2/3: eno (HWD60_06350), eno (HWD60_08160).
Step 10: Phosphoenolpyruvate <=> Pyruvate. ATP + Pyruvate <=> ADP + Phosphoenolpyruvate (R00200, EC 2.7.1.40). Catalysed by pyruvate kinase: HWD60_05455, pyk (HWD60_10575), pyk (HWD60_16060).

## Gluconeogenesis, oxaloacetate => fructose-6P (module M00003, complete in this genome)
Step 1: Oxaloacetate <=> Phosphoenolpyruvate. GTP + Oxaloacetate <=> GDP + Phosphoenolpyruvate + CO2 (R00431, EC 4.1.1.32). Catalysed by phosphoenolpyruvate carboxykinase (GTP): HWD60_10795. Alternatively: ITP + Oxaloacetate <=> IDP + Phosphoenolpyruvate + CO2 (R00726, EC 4.1.1.32). Catalysed by phosphoenolpyruvate carboxykinase (GTP): HWD60_10795.
Step 2: Phosphoenolpyruvate <=> 2-Phospho-D-glycerate. Reaction R00658 (eno), as in step 9 of module M00001.
Step 3: 2-Phospho-D-glycerate <=> 3-Phospho-D-glycerate. Reaction R01518 (gpmA), as in step 8 of module M00001.
Step 4: 3-Phospho-D-glycerate <=> 3-Phospho-D-glyceroyl phosphate. Reaction R01512 (HWD60_07130), as in step 7 of module M00001.
Step 5: 3-Phospho-D-glyceroyl phosphate <=> D-Glyceraldehyde 3-phosphate. Reaction R01061 (gap), as in step 6 of module M00001.
Step 6: D-Glyceraldehyde 3-phosphate <=> Glycerone phosphate. Reaction R01015 (HWD60_09375), as in step 5 of module M00001.
Step 7: Glycerone phosphate + D-Glyceraldehyde 3-phosphate <=> D-Fructose 1,6-bisphosphate. Reaction R01068 (fbaA, HWD60_11765), as in step 4 of module M00001.
Step 8: D-Fructose 1,6-bisphosphate <=> D-Fructose 6-phosphate. D-Fructose 1,6-bisphosphate + H2O <=> D-Fructose 6-phosphate + Orthophosphate (R00762, EC 3.1.3.11). Catalysed by fructose-1,6-bisphosphatase I: HWD60_15645.

## PreQ1 biosynthesis, GTP => 7-Aminomethyl-7-deazaguanine (module M00988, complete in this genome)
Step 1: GTP <=> Formamidopyrimidine nucleoside triphosphate. GTP + H2O <=> Formamidopyrimidine nucleoside triphosphate (R00428, EC 3.5.4.16). Catalysed by GTP cyclohydrolase IA: folE (HWD60_04330).
Step 2: Formamidopyrimidine nucleoside triphosphate <=> 2,5-Diaminopyrimidine nucleoside triphosphate. Formamidopyrimidine nucleoside triphosphate + H2O <=> 2,5-Diaminopyrimidine nucleoside triphosphate + Formate (R05046, EC 3.5.4.16). Catalysed by GTP cyclohydrolase IA: folE.
Step 3: 2,5-Diaminopyrimidine nucleoside triphosphate <=> 2,5-Diamino-6-(5'-triphosphoryl-3',4'-trihydroxy-2'-oxopentyl)-amino-4-oxopyrimidine (R05048, EC 3.5.4.16). Catalysed by GTP cyclohydrolase IA: folE.
Step 4: 2,5-Diamino-6-(5'-triphosphoryl-3',4'-trihydroxy-2'-oxopentyl)-amino-4-oxopyrimidine <=> 7,8-Dihydroneopterin 3'-triphosphate. 7,8-Dihydroneopterin 3'-triphosphate + H2O <=> 2,5-Diamino-6-(5'-triphosphoryl-3',4'-trihydroxy-2'-oxopentyl)-amino-4-oxopyrimidine (R04639, EC 3.5.4.16). Catalysed by GTP cyclohydrolase IA: folE.
Step 5: 7,8-Dihydroneopterin 3'-triphosphate <=> 6-Carboxy-5,6,7,8-tetrahydropterin. 7,8-Dihydroneopterin 3'-triphosphate + H2O <=> 6-Carboxy-5,6,7,8-tetrahydropterin + Acetaldehyde + Triphosphate (R09959, EC 4.1.2.50). Catalysed by 6-pyruvoyltetrahydropterin/6-carboxytetrahydropterin synthase: HWD60_04220.
Step 6: 6-Carboxy-5,6,7,8-tetrahydropterin <=> 7-Carboxy-7-carbaguanine. 6-Carboxy-5,6,7,8-tetrahydropterin <=> 7-Carboxy-7-carbaguanine + Ammonia (R10002, EC 4.3.99.3). Catalysed by 7-carboxy-7-deazaguanine synthase: queE (HWD60_04225).
Step 7: 7-Carboxy-7-carbaguanine <=> 7-Cyano-7-carbaguanine. 2 ATP + Ammonia + 7-Carboxy-7-carbaguanine <=> 2 AMP + 2 Diphosphate + 7-Cyano-7-carbaguanine (R09978, EC 6.3.4.20). Catalysed by 7-cyano-7-deazaguanine synthase: queC (HWD60_11235), HWD60_16165.
Step 8: 7-Cyano-7-carbaguanine <=> 7-Aminomethyl-7-carbaguanine. 7-Aminomethyl-7-carbaguanine + 2 NADP+ <=> 7-Cyano-7-carbaguanine + 2 NADPH + 2 H+ (R07605, EC 1.7.1.13). Catalysed by 7-cyano-7-deazaguanine reductase: queF (HWD60_19005).

## Shikimate pathway, phosphoenolpyruvate + erythrose-4P => chorismate (module M00022, complete in this genome)
Step 1: Phosphoenolpyruvate + D-Erythrose 4-phosphate <=> 2-Dehydro-3-deoxy-D-arabino-heptonate 7-phosphate. Phosphoenolpyruvate + D-Erythrose 4-phosphate + H2O <=> 2-Dehydro-3-deoxy-D-arabino-heptonate 7-phosphate + Orthophosphate (R01826, EC 2.5.1.54). Catalysed by 3-deoxy-7-phosphoheptulonate synthase: HWD60_20145.
Step 2: 2-Dehydro-3-deoxy-D-arabino-heptonate 7-phosphate <=> 3-Dehydroquinate. 2-Dehydro-3-deoxy-D-arabino-heptonate 7-phosphate <=> 3-Dehydroquinate + Orthophosphate (R03083, EC 4.2.3.4). Catalysed by shikimate kinase / 3-dehydroquinate synthase: HWD60_03965.
Step 3: 3-Dehydroquinate <=> 3-Dehydroshikimate. 3-Dehydroquinate <=> 3-Dehydroshikimate + H2O (R03084, EC 4.2.1.10). Catalysed by 3-dehydroquinate dehydratase II: aroQ (HWD60_06440).
Step 4: 3-Dehydroshikimate <=> Shikimate. Shikimate + NADP+ <=> 3-Dehydroshikimate + NADPH + H+ (R02413, EC 1.1.1.25). Catalysed by shikimate dehydrogenase: HWD60_07775, HWD60_17915.
Step 5: Shikimate <=> Shikimate 3-phosphate. ATP + Shikimate <=> ADP + Shikimate 3-phosphate (R02412, EC 2.7.1.71). Catalysed by shikimate kinase / 3-dehydroquinate synthase: HWD60_03965.
Step 6: Shikimate 3-phosphate <=> 5-O-(1-Carboxyvinyl)-3-phosphoshikimate. Phosphoenolpyruvate + Shikimate 3-phosphate <=> Orthophosphate + 5-O-(1-Carboxyvinyl)-3-phosphoshikimate (R03460, EC 2.5.1.19). Catalysed by 3-phosphoshikimate 1-carboxyvinyltransferase: aroA (HWD60_06245).
Step 7: 5-O-(1-Carboxyvinyl)-3-phosphoshikimate <=> Chorismate. 5-O-(1-Carboxyvinyl)-3-phosphoshikimate <=> Chorismate + Orthophosphate (R01714, EC 4.2.3.5). Catalysed by chorismate synthase: aroC (HWD60_10895).

## Tryptophan biosynthesis, chorismate => tryptophan (module M00023, complete in this genome)
Step 1: Chorismate <=> Anthranilate. Chorismate + Ammonia <=> Anthranilate + Pyruvate + H2O (R00985, EC 4.1.3.27). Catalysed by anthranilate synthase component I: trpE (HWD60_08425); anthranilate synthase component II: HWD60_17235. Alternatively: Chorismate + L-Glutamine <=> Anthranilate + Pyruvate + L-Glutamate (R00986, EC 4.1.3.27). Catalysed by anthranilate synthase component I: trpE; anthranilate synthase component II: HWD60_17235.
Step 2: Anthranilate <=> N-(5-Phospho-D-ribosyl)anthranilate. N-(5-Phospho-D-ribosyl)anthranilate + Diphosphate <=> Anthranilate + 5-Phospho-alpha-D-ribose 1-diphosphate (R01073, EC 2.4.2.18). Catalysed by anthranilate phosphoribosyltransferase: trpD (HWD60_17240).
Step 3: N-(5-Phospho-D-ribosyl)anthranilate <=> 1-(2-Carboxyphenylamino)-1-deoxy-D-ribulose 5-phosphate (R03509, EC 5.3.1.24). Catalysed by phosphoribosylanthranilate isomerase: HWD60_06120.
Step 4: 1-(2-Carboxyphenylamino)-1-deoxy-D-ribulose 5-phosphate <=> Indoleglycerol phosphate. 1-(2-Carboxyphenylamino)-1-deoxy-D-ribulose 5-phosphate <=> Indoleglycerol phosphate + CO2 + H2O (R03508, EC 4.1.1.48). Catalysed by indole-3-glycerol phosphate synthase: trpC (HWD60_17245).
Step 5: Indoleglycerol phosphate <=> L-Tryptophan. L-Serine + Indoleglycerol phosphate <=> L-Tryptophan + D-Glyceraldehyde 3-phosphate + H2O (R02722, EC 4.2.1.20). Catalysed by tryptophan synthase alpha chain: HWD60_06130; tryptophan synthase beta chain: trpB (HWD60_06125).

## Ornithine biosynthesis, glutamate => ornithine (module M00028, complete in this genome)
Step 1: L-Glutamate <=> N-Acetyl-L-glutamate. Acetyl-CoA + L-Glutamate <=> CoA + N-Acetyl-L-glutamate (R00259, EC 2.3.1.1). Catalysed by glutamate N-acetyltransferase / amino-acid N-acetyltransferase: argJ (HWD60_05700).
Step 2: N-Acetyl-L-glutamate <=> N-Acetyl-L-glutamate 5-phosphate. ATP + N-Acetyl-L-glutamate <=> ADP + N-Acetyl-L-glutamate 5-phosphate (R02649, EC 2.7.2.8). Catalysed by acetylglutamate kinase: argB (HWD60_18795).
Step 3: N-Acetyl-L-glutamate 5-phosphate <=> N-Acetyl-L-glutamate 5-semialdehyde. N-Acetyl-L-glutamate 5-semialdehyde + Orthophosphate + NADP+ <=> N-Acetyl-L-glutamate 5-phosphate + NADPH + H+ (R03443, EC 1.2.1.38). Catalysed by N-acetyl-gamma-glutamyl-phosphate reductase: HWD60_17185.
Step 4: N-Acetyl-L-glutamate 5-semialdehyde <=> N-Acetylornithine. N-Acetylornithine + 2-Oxoglutarate <=> N-Acetyl-L-glutamate 5-semialdehyde + L-Glutamate (R02283, EC 2.6.1.11). Catalysed by acetylornithine/N-succinyldiaminopimelate aminotransferase: HWD60_08960.
Step 5: N-Acetylornithine <=> L-Ornithine. N-Acetylornithine + H2O <=> Acetate + L-Ornithine (R00669, EC 3.5.1.16). Catalysed by acetylornithine deacetylase: argE (HWD60_04335). Alternatively: N-Acetylornithine + L-Glutamate <=> L-Ornithine + N-Acetyl-L-glutamate (R02282, EC 2.3.1.35). Catalysed by glutamate N-acetyltransferase / amino-acid N-acetyltransferase: argJ.

## Threonine biosynthesis, aspartate => homoserine => threonine (module M00018, complete in this genome)
Step 1: L-Aspartate <=> 4-Phospho-L-aspartate. ATP + L-Aspartate <=> ADP + 4-Phospho-L-aspartate (R00480, EC 2.7.2.4). Catalysed by aspartate kinase: HWD60_18195.
Step 2: 4-Phospho-L-aspartate <=> L-Aspartate 4-semialdehyde. L-Aspartate 4-semialdehyde + Orthophosphate + NADP+ <=> 4-Phospho-L-aspartate + NADPH + H+ (R02291, EC 1.2.1.11). Catalysed by aspartate-semialdehyde dehydrogenase: HWD60_12880.
Step 3: L-Aspartate 4-semialdehyde <=> L-Homoserine. L-Homoserine + NAD+ <=> L-Aspartate 4-semialdehyde + NADH + H+ (R01773, EC 1.1.1.3). Catalysed by homoserine dehydrogenase: HWD60_16620. Alternatively: L-Homoserine + NADP+ <=> L-Aspartate 4-semialdehyde + NADPH + H+ (R01775, EC 1.1.1.3). Catalysed by homoserine dehydrogenase: HWD60_16620.
Step 4: L-Homoserine <=> O-Phospho-L-homoserine. ATP + L-Homoserine <=> ADP + O-Phospho-L-homoserine (R01771, EC 2.7.1.39). Catalysed by homoserine kinase type II: HWD60_17045.
